One subsystem of SRR9222324.asm1 (Gibbons-Lab/2021_microbiome_course_data), a genome-scale metabolic model of an organism or community that the file does not name: 4 reactions and 3 genes.
The model file names no subsystems; reactions are grouped by the subsystem or pathway that their identifiers have in BiGG, VMH, KEGG or MetaCyc, so a group may be only a fragment of its pathway.

1. Acetyl-CoA synthetase
   Acetate + ATP + Coenzyme A => Acetyl-CoA + AMP + Diphosphate  (cytosol)
   Genes: k141_34_82

2. Glyceraldehyde-3-phosphate dehydrogenase
   Glyceraldehyde 3-phosphate + Nicotinamide adenine dinucleotide + Phosphate => 3-Phospho-D-glyceroyl phosphate + Nicotinamide adenine dinucleotide - reduced + H+  (cytosol)
   Genes: k141_39_51

3. Phosphofructokinase (s7p)
   ATP + Sedoheptulose 7-phosphate => ADP + Sedoheptulose 1,7-bisphosphate + H+  (cytosol)
   Genes: k141_39_424

4. Succinate dehydrogenase dehydrogenase (menaquinone 8 as acceptor)
   Flavin adenine dinucleotide oxidized + 2 H+ + Menaquinone 7 + Succinate => Flavin adenine dinucleotide reduced + Fumarate + Menaquinol 7  (cytosol)

Genes: k141_34_82, k141_39_51, k141_39_424

Subsystem: Energy Production and Conversion